One subsystem of CS_bin_19_pep (JianfengLiu1/Biohydrogen_GEMs_iMeta), a genome-scale metabolic model of an organism or community that the file does not name: 20 reactions and 13 genes.
The model file names no subsystems; reactions are grouped by the subsystem or pathway that their identifiers have in BiGG, VMH, KEGG or MetaCyc, so a group may be only a fragment of its pathway.

- D-Glycerate 2-phosphate <=> H2O + Phosphoenolpyruvate in the cytosol. Enolase (EC 4.2.1.11), no gene assigned.
- ADP + H+ + Phosphoenolpyruvate => ATP + Pyruvate in the cytosol. Pyruvate kinase (EC 2.7.1.40), encoded by CS_bin_19_GM001021.
- CoA + 2 Oxidized ferredoxin + Pyruvate => Acetyl-CoA + CO2 + 2 Reduced ferredoxin + H+ in the cytosol. Pyruvate-ferredoxin oxidoreductase (EC 1.2.7.1, 1.2.7.11), encoded by CS_bin_19_GM000198.
- Beta D glucose 6 phosphate <=> D-Fructose 6-phosphate in the cytosol. Glucose 6 phosphate isomerase (EC 5.3.1.9), encoded by CS_bin_19_GM000652.
- ATP + D-Fructose 6-phosphate => ADP + D-Fructose 1,6-bisphosphate + H+ in the cytosol. Phosphofructokinase (EC 2.7.1.11), encoded by CS_bin_19_GM000587.
- D-Fructose 1,6-bisphosphate <=> Dihydroxyacetone phosphate + Glyceraldehyde 3-phosphate in the cytosol. Fructose-bisphosphate aldolase (EC 4.1.2.13), encoded by CS_bin_19_GM000720.
- Dihydroxyacetone phosphate <=> Glyceraldehyde 3-phosphate in the cytosol. Triose-phosphate isomerase (EC 5.3.1.1), encoded by CS_bin_19_GM001178.
- Glyceraldehyde 3-phosphate + NAD+ + Phosphate <=> 3-Phospho-D-glyceroyl phosphate + H+ + NADH in the cytosol. Glyceraldehyde-3-phosphate dehydrogenase (EC 1.2.1.12, 1.2.1.59), encoded by CS_bin_19_GM000466.
- 3-Phospho-D-glycerate + ATP <=> 3-Phospho-D-glyceroyl phosphate + ADP in the cytosol. Phosphoglycerate kinase (EC 2.7.2.3), encoded by CS_bin_19_GM001178.
- D-Fructose 1,6-bisphosphate + H+ + Phosphate => D-Fructose 6-phosphate + Diphosphate in the cytosol. Phosphofructokinase (ppi-dependent (EC 2.7.1.90), encoded by CS_bin_19_GM001066.
- D-Glucose 6-phosphate <=> D-Fructose 6-phosphate in the cytosol. Glucose-6-phosphate isomerase (EC 5.3.1.9), encoded by CS_bin_19_GM000652.
- Alpha-D-glucose 6 phosphate <=> D-Fructose 6-phosphate in the cytosol. Glucose-6-phosphateisomerase,glycosome, encoded by CS_bin_19_GM000652.
- D-Glucose (glc__bD_c) <=> D-Glucose (glc__D_c) in the cytosol. Aldose 1-epimerase (glucose), encoded by CS_bin_19_GM000209.
- Alpha D-glucose <=> D-Glucose in the cytosol. GalMr_2, no gene assigned.
- ATP + D-Glucose => ADP + D-Glucose 6-phosphate + H+ in the cytosol. Hexokinase (D-glucose:ATP) (EC 2.7.1.1, 2.7.1.2), encoded by CS_bin_19_GM000648.
- Dihydrolipolprotein H2S2X + NAD+ => H+ + Lipoylprotein S2X + NADH in the cytosol. Glycine-cleavage complex (EC 1.8.1.4), no gene assigned.
- D-Glucose 1-phosphate <=> Alpha-D-glucose 6 phosphate in the cytosol. Phosphoglucomutase (EC 5.4.2.2, 5.4.2.5), encoded by CS_bin_19_GM000225.
- D-Glycerate 2-phosphate <=> 3-Phospho-D-glycerate in the cytosol. Phosphoglycerate mutase (EC 5.4.2.1, 5.4.2.11, 5.4.2.12), encoded by CS_bin_19_GM000784.
- Glycogen C6H10O5 => Branching glycogen in the cytosol. 1,4-alpha-glucan branching enzyme (glycogen -> bglycogen) (EC 2.4.1.18), encoded by CS_bin_19_GM001338.
- Branching glycogen => Glycogen C6H10O5 in the cytosol. Glycogen debranching enzyme (bglycogen -> glycogen) (EC 2.4.1.18), no gene assigned.

Genes: CS_bin_19_GM000720, CS_bin_19_GM000652, CS_bin_19_GM000209, CS_bin_19_GM000466, CS_bin_19_GM001338, CS_bin_19_GM000648, CS_bin_19_GM000587, CS_bin_19_GM001066, CS_bin_19_GM000225, CS_bin_19_GM001178, CS_bin_19_GM000784, CS_bin_19_GM000198, CS_bin_19_GM001021

Subsystem: Glycolysis / Gluconeogenesis